Anaplerotic Reactions in an organism or community that the file does not name
Subsystem of E_lenta (behzadk/ParaGEM), a genome-scale metabolic model of an organism or community that the file does not name. It holds 3 reactions and 5 genes.
The model file names no subsystems; reactions are grouped by the subsystem or pathway that their identifiers have in BiGG, VMH, KEGG or MetaCyc, so a group may be only a fragment of its pathway.

reaction | equation | compartment | EC | gene rule | PMID
Inorganic diphosphatase | H2O + Diphosphate -> H+ + 2 Phosphate | cytosol | 3.6.1.1 | ACV54211_1 or ACV54560_1 or ACV54699_1 or ACV54925_1 | -
Inorganic triphosphatase | H2O + Inorganic triphosphate -> H+ + Phosphate + Diphosphate | cytosol | 3.6.1.25 | ACV54560_1 or ACV54699_1 | -
Phosphoenolpyruvate carboxylase | CO2 + H2O + Phosphoenolpyruvate -> H+ + Oxaloacetate + Phosphate | cytosol | 4.1.1.31 | ACV56916_1 | -

Genes: ACV54211_1, ACV54560_1, ACV54699_1, ACV54925_1, ACV56916_1